AGORA2 Escherichia coli DEC6B: Beta-alanine metabolism
Organism: Escherichia coli DEC6B
8 reactions and 15 genes.

- 4-Aminobutanal + H2O + NAD+ → 4-Aminobutanoate + 2 H+ + NADH in the cytosol. Aminobutyraldehyde Dehydrogenase (EC 1.2.1.-, 1.2.1.19, 1.2.1.3), encoded by (WP_000183980.1 or WP_000153502.1) or ECDEC6B_RS15300 or (WP_000799956.1 or ECDEC6B_RS04850) or ECDEC6B_RS15430. Rhea 19108; KEGG R02549; MetaNetX MNXR95191.
- 4-Aminobutanal + H2O + NADP+ ⇌ 4-Aminobutanoate + 2 H+ + NADPH in the cytosol. 4-Aminobutyraldehyde:nad[c]+ oxidoreductase (EC 1.2.1.3), encoded by WP_000153502.1 or WP_000183980.1. MetaNetX MNXR14923.
- L-aspartate + H+ → beta-alanine + CO2 in the cytosol. Aspartate 1-Decarboxylase (EC 4.1.1.11, 4.1.1.15), encoded by 868161.3.200.peg. Rhea 19500; KEGG R00489; MetaNetX MNXR96077.
- Anserine + H2O ⇌ 3-Methylhistidine + beta-alanine in the cytosol. beta-Alanyl-N(pai)-methyl-L-histidine hydrolase, encoded by WP_000444561.1.
- beta-Alanopine + H2O + NAD+ ⇌ beta-alanine + H+ + NADH + Pyruvate in the cytosol. N-(D-1-carboxyethyl)-beta-alanine:NAD+ oxidoreductase(beta-alanine-forming), encoded by WP_000624375.1 or ECDEC6B_RS22905.
- H2O + N-Acetyl-beta-alanine ⇌ Acetate + beta-alanine in the cytosol. N-Acetyl-beta-alanine amidohydrolase, encoded by WP_000271153.1 or ECDEC6B_RS19860 or WP_001326623.1.
- beta-Alanyl-CoA ⇌ H+ + Ammonium + acryloyl-CoA(4-) in the cytosol. beta-Alanyl-CoA cmmonia-lyase, encoded by ECDEC6B_RS02245 or WP_001230087.1.
- beta-Aminopropion aldehyde + H2O + NAD+ → beta-alanine + 2 H+ + NADH in the cytosol. Beta-Aminopropion Aldehyde:NAD+ Oxidoreductase, encoded by (WP_000183980.1 or WP_000153502.1) or ECDEC6B_RS15430. MetaNetX MNXR95891.

Genes: WP_000183980.1, WP_000153502.1, ECDEC6B_RS15300, WP_000799956.1, ECDEC6B_RS04850, ECDEC6B_RS15430, 868161.3.200.peg, ECDEC6B_RS02245, WP_001230087.1, WP_000444561.1, WP_000624375.1, ECDEC6B_RS22905, WP_000271153.1, ECDEC6B_RS19860, WP_001326623.1